De Novo Triacylglycerol Biosynthesis TG(16:0/18:3(6Z,9Z,12Z)/22:1(13Z)) (SMP0074024, PW075040)

Organism: Bos taurus
Category: Metabolic

Description
A triglyceride (TG, triacylglycerol, TAG, or triacylglyceride) is an ester derived from glycerol and three fatty acids. Triglycerides are the main constituents of body fat in humans and other animals, as well as vegetable fat. They are also present in the blood to enable the bidirectional transference of adipose fat and blood glucose from the liver, and are a major component of human skin oils (Wikipedia). De novo biosynthesis of triglycerides is also known as the phosphatidic acid pathway, and it is mainly associated with the liver and adipose tissue. All membrane-localized enzymes are coloured dark green in the image. First, dihydroxyacetone phosphate (or glycerone phosphate) from glycolysis is used by the cytosolic enzyme glycerol-3-phosphate dehydrogenase [NAD(+)] to synthesize sn-glycerol 3-phosphate. Second, the mitochondrial outer membrane enzyme glycerol-3-phosphate acyltransferase esterifies an acyl-group to the sn-1 position of sn-glycerol 3-phosphate to form 1-acyl-sn-glycerol 3-phosphate (lysophosphatidic acid or LPA). The next three steps are localized to the endoplasmic reticulum membrane. The enzyme 1-acyl-sn-glycerol-3-phosphate acyltransferase converts LPA into phosphatidic acid (1,2-diacyl-sn-glycerol 3-phosphate) by esterifying an acyl-group to the sn-2 position of the glycerol backbone. Next, magnesium-dependent phosphatidate phosphatase catalyzes the conversion of phosphatidic acid into diacylglycerol. Last, the enzyme diacylglycerol O-acyltransferase synthesizes triacylglycerol from diacylglycerol and a fatty acyl-CoA.

Proteins
Glycerol-3-phosphate dehydrogenase [NAD(+)], cytoplasmic (GPD1, Q5EA88); Dihydroxyacetone phosphate acyltransferase (GNPAT, A4IF87); Lipin 1 (LPIN1, E1BPE8); Diacylglycerol O-acyltransferase 1 (DGAT1, Q8MK44); 1-acyl-sn-glycerol-3-phosphate acyltransferase alpha (AGPAT1, Q95JH2)

Metabolites
Coenzyme A; DG(16:0/18:3(6Z,9Z,12Z)/0:0); Dihydroxyacetone phosphate; Erucoyl-CoA; Glycerol 3-phosphate; Hydrogen Ion; LPA(16:0/0:0); NAD; NADH; PA(16:0/18:3(6Z,9Z,12Z)); Palmityl-CoA; Phosphate; TG(16:0/18:3(6Z,9Z,12Z)/22:1(13Z)); Water; gamma-Linolenoyl-CoA

Reactions
1. NADH + Dihydroxyacetone phosphate + Hydrogen Ion => NAD + Glycerol 3-phosphate; catalyst: Glycerol-3-phosphate dehydrogenase [NAD(+)], cytoplasmic (GPD1)
2. Palmityl-CoA + Glycerol 3-phosphate => Coenzyme A + LPA(16:0/0:0); catalyst: Dihydroxyacetone phosphate acyltransferase (GNPAT)
3. Transport: LPA(16:0/0:0) [Mitochondrial Outer Membrane] => LPA(16:0/0:0) [Endoplasmic Reticulum Membrane]
4. LPA(16:0/0:0) + gamma-Linolenoyl-CoA => Coenzyme A + PA(16:0/18:3(6Z,9Z,12Z)); catalyst: 1-acyl-sn-glycerol-3-phosphate acyltransferase alpha (AGPAT1)
5. PA(16:0/18:3(6Z,9Z,12Z)) + Water => DG(16:0/18:3(6Z,9Z,12Z)/0:0) + Phosphate; catalyst: Lipin 1 (LPIN1)
6. DG(16:0/18:3(6Z,9Z,12Z)/0:0) + Erucoyl-CoA => Coenzyme A + TG(16:0/18:3(6Z,9Z,12Z)/22:1(13Z)); catalyst: Diacylglycerol O-acyltransferase 1 (DGAT1)

Linked pathways
Glycolysis via Dihydroxyacetone phosphate